myo-, chiro- and scyllo-inositol degradation in Ectocarpus
Subsystem of phaeogem Ectocarpus sp2 MALE, a genome-scale metabolic model of Ectocarpus. It holds 3 reactions and 6 genes.

reaction | equation | compartment | EC | gene rule | PMID
MYO-INOSITOL-2-DEHYDROGENASE-RXN: myo-Inositol:NAD+ 2-oxidoreductase | myo-inositol + NAD+ <-> scyllo-inosose + NADH + H+ | cytosol | - | (Ecto_sp2_M_contig1005_57_1) or (Ecto_sp2_M_contig1406_2845_1) or (Ecto_sp2_M_contig4281_10350_1) or (Ecto_sp2_M_contig4749_11014_1) or (Ecto_sp2_M_contig1673_4191_1) | -
RXN-13779: iolx | scyllo-inositol + NAD+ <-> scyllo-inosose + NADH + H+ | cytosol | - | predicted_SJ20535_vs_Ecto-sp2_M_contig10455 | -
RXN-14148: 1D-chiro-inositol:NAD+ oxidoreductase | 1D-chiro-inositol + NAD+ <-> 1-keto-D-chiro-inositol + NADH + H+ | cytosol | - | (Ecto_sp2_M_contig1406_2845_1) or (Ecto_sp2_M_contig1005_57_1) or (Ecto_sp2_M_contig4281_10350_1) or (Ecto_sp2_M_contig4749_11014_1) or (Ecto_sp2_M_contig1673_4191_1) | -